ICLAU Benito-Vaquerizo (cobra) (asuazos/Tesis_DIB): Peptidoglycan biosynthesis
Organism: an organism or community that the file does not name
6 reactions and 3 genes.
The model file names no subsystems; reactions are grouped by the subsystem or pathway that their identifiers have in BiGG, VMH, KEGG or MetaCyc, so a group may be only a fragment of its pathway.

1. PEPTIDO
   2.216 L-Alanine + 4.432 ATP + 1.108 L-Glutamate + 4.432 H2O + 1.108 UDP-N-acetylglucosamine + 1.108 meso-2,6-Diaminopimelate + 1.108 UDP-MurNAc -> 4.432 ADP + 1.108 D-Alanine + 4.432 Phosphate + 1.108 UDP + 1.108 UMP + biomass peptidoglycan component  (cytosol_auto)

2. UDPMurAc(oyl-L-Ala-D-gamma-Glu-L-Lys-D-Ala-D-Ala):undecaprenyl- (rxn03903_c0), EC 2.7.8.13
   Undecaprenylphosphate + UDPMurAc(oyl-L-Ala-D-gamma-Glu-L-Lys-D-Ala-D-Ala) <-> UMP + MurAc(oyl-L-Ala-D-gamma-Glu-L-Lys-D-Ala-D-Ala)-diphospho- undecaprenol  (cytosol_auto)
   Genes: CAETHG_RS15470

3. UDPMurAc(oyl-L-Ala-D-gamma-Glu-L-Lys-D-Ala-D-Ala):undecaprenyl- (rxn03904_c0), EC 2.7.8.13
   Undecaprenylphosphate + UDP-N-acetylmuramoyl-L-alanyl-D-glutamyl-6-carboxy-L-lysyl-D-alanyl- D-alanine <-> UMP + Undecaprenyl-diphospho-N-acetylmuramoyl-L-alanyl-D-glutamyl-meso-2-6-diaminopimeloyl-D-alanyl-D-alanine  (cytosol_auto)
   Genes: CAETHG_RS15470

4. UDP-N-acetylglucosamine-N-acetylmuramyl-(pentapeptide)pyrophosphoryl-undecaprenol N-acetylglucosamine transferase (rxn03408_c0), EC 2.4.1.227
   UDP-N-acetylglucosamine + Undecaprenyl-diphospho-N-acetylmuramoyl-L-alanyl-D-glutamyl-meso-2-6-diaminopimeloyl-D-alanyl-D-alanine <-> UDP + Undecaprenyl-diphospho-N-acetylmuramoyl--N-acetylglucosamine-L-ala-D-glu-meso-2-6-diaminopimeloyl-D-ala-D-ala  (cytosol_auto)
   Genes: CAETHG_RS14885

5. UDP-N-acetylglucosamine-N-acetylmuramyl-(pentapeptide)pyrophosphoryl-undecaprenol N-acetylglucosamine transferase (rxn03933_c0), EC 2.4.1.227
   UDP-N-acetylglucosamine + MurAc(oyl-L-Ala-D-gamma-Glu-L-Lys-D-Ala-D-Ala)-diphospho- undecaprenol <-> UDP + Undecaprenyl-diphospho-N-acetylmuramoyl-(N-acetylglucosamine)-L-alanyl-gamma-D-glutamyl-L-lysyl-D-alanyl-D-alanine  (cytosol_auto)
   Genes: CAETHG_RS14885

6. Undecaprenyl-diphosphate phosphohydrolase (rxn03901_c0), EC 3.6.1.27
   H2O + Bactoprenyl diphosphate -> H+ + Phosphate + Undecaprenylphosphate  (cytosol_auto)
   Genes: CAETHG_RS13340